Lactobacillus fermentum strain 39 (Tjmoutinho/Lactobacillus): Vitamin B6 metabolism
Organism: Limosilactobacillus fermentum
7 reactions and 5 genes.
The model file names no subsystems; reactions are grouped by the subsystem or pathway that their identifiers have in BiGG, VMH, KEGG or MetaCyc, so a group may be only a fragment of its pathway.

1. D-erythrose 4-phosphate:NAD+ oxidoreductase, EC 1.2.1.72
   H2O + NAD + D-Erythrose4-phosphate => NADH + 2 H+ + 4-Phosphoerythronate  (cytosol)
   Genes: 1613__SBML_DOT-SBML_DOT__peg_._310

2. ATP:pyridoxal 5'-phosphotransferase, EC 2.7.1.35
   ATP + Pyridoxal <=> ADP + Pyridoxal phosphate + H+  (cytosol)
   Genes: 1613__SBML_DOT-SBML_DOT__peg_._622 or 1613__SBML_DOT-SBML_DOT__peg_._1185

3. O-Phospho-4-hydroxy-L-threonine phospho-lyase (adding water), EC 4.2.3.1
   H2O + 4-(Phosphonooxy)-threonine => Phosphate + 4-Hydroxy-L-threonine  (cytosol)
   Genes: 1613__SBML_DOT-SBML_DOT__peg_._1183

4. ATP:pyridoxine 5'-phosphotransferase, EC 2.7.1.-, 2.7.1.35
   ATP + Pyridoxol <=> ADP + H+ + Pyridoxine phosphate  (cytosol)
   Genes: 1613__SBML_DOT-SBML_DOT__peg_._622 or 1613__SBML_DOT-SBML_DOT__peg_._1185

5. ATP:pyridoxal 5'-phosphotransferase, EC 2.7.1.35
   ATP + PM <=> ADP + H+ + Pyridoxamine phosphate  (cytosol)
   Genes: 1613__SBML_DOT-SBML_DOT__peg_._622 or 1613__SBML_DOT-SBML_DOT__peg_._1185

6. O-Phospho-4-hydroxy-L-threonine:2-oxoglutarate aminotransferase, EC 2.6.1.52
   2-Oxoglutarate + 4-(Phosphonooxy)-threonine <=> L-Glutamate + 2-Oxo-3-hydroxy-4-phosphobutanoate  (cytosol)
   Genes: 1613__SBML_DOT-SBML_DOT__peg_._657

7. Pyridoxal 5-phosphate synthase
   L-Glutamine + Glyceraldehyde3-phosphate + D-Ribulose5-phosphate => 3 H2O + Phosphate + Pyridoxal phosphate + L-Glutamate + H+  (cytosol)